Aminosugar metabolism in Bacillus cereus VDM053
Subsystem of AGORA2 Bacillus cereus VDM053, a genome-scale metabolic model of Bacillus cereus VDM053, version 2.01. It holds 13 reactions and 31 genes.

reaction | equation | compartment | EC | gene rule | PMID
Phosphoacetylglucosamine Mutase | N-acetyl-D-glucosamine 6-phosphate(2-) <=> N-Acetyl-D-glucosamine 1-phosphate | cytosol | 5.4.2.3 | WP_001046076.1 or IKQ_RS21735 | -
UDP-N-Acetylglucosamine Diphosphorylase | N-Acetyl-D-glucosamine 1-phosphate + H+ + UTP => Diphosphate + UDP-N-acetyl-alpha-D-glucosamine(2-) | cytosol | 2.7.7.23 | 1053249.3.6274_5_4.peg | -
UDP-N-acetylglucosamine 2-epimerase | UDP-N-acetyl-alpha-D-glucosamine(2-) <=> UDP-N-acetyl-D-mannosamine | cytosol | 5.1.3.14 | WP_016130864.1 or IKQ_RS28930 | -
beta-1,4-N-acetylmannosaminyltransferase | UDP-N-acetyl-D-mannosamine + Undecaprenyl diphospho N-acetyl-glucosamine <=> N-Acetyl-beta-D-mannosaminyl-1,4-N-acetyl-D- glucosaminyldiphosphoundecaprenol + H+ + UDP | cytosol | 2.4.1.187 | IKQ_RS30190 | -
UDP-N-acetyl-D-glucosamine 2-epimerase (Hydrolysis) | H2O + UDP-N-acetyl-alpha-D-glucosamine(2-) <=> N-acetyl-D-mannosamine + H+ + UDP | cytosol | 3.2.1.183, 5.1.3.14, 5.1.3.7 | WP_016130864.1 or IKQ_RS28930 | -
N-acetylneuraminate synthase | N-acetyl-D-mannosamine + H2O + Phosphoenolpyruvate => N-acetylneuraminate + phosphate | cytosol | 2.5.1.56, 4.1.3.19 | IKQ_RS26865 | -
UDP-N-Acetylglucosamine 4-Epimerase | UDP-N-acetyl-alpha-D-glucosamine(2-) <=> UDP-N-acetyl-D-galactosamine(2-) | cytosol | 5.1.3.7 | WP_000486588.1 or IKQ_RS19775 or IKQ_RS29255 or IKQ_RS26890 or IKQ_RS30325 or IKQ_RS01040 or WP_002201803.1 or IKQ_RS07095 or WP_016128235.1 or WP_016128291.1 | -
UDP-N-acetylglucosamine 1-carboxyvinyltransferase (EC 2.5.1.7) | Phosphoenolpyruvate + UDP-N-acetyl-alpha-D-glucosamine(2-) <=> phosphate + UDP-N-acetyl-3-O-(1-carboxyvinyl)-D-glucosamine | cytosol | 2.5.1.7 | IKQ_RS29560 or WP_000413256.1 or WP_000411272.1 or IKQ_RS29795 | -
N-Acetylglucosamine-6-Phosphate Deacetylase | N-acetyl-D-glucosamine 6-phosphate(2-) + H2O => Acetate + D-Glucosamine 6-phosphate | cytosol | 3.5.1.25 | WP_016130215.1 or WP_016129207.1 or IKQ_RS21570 or IKQ_RS11025 | -
Glucosamine-6-Phosphate Deaminase | D-Glucosamine 6-phosphate + H2O => D-Fructose 6-phosphate + Ammonium | cytosol | 3.5.99.6 | IKQ_RS21565 or WP_001024198.1 | -
Glutamine-Fructose-6-Phosphate Transaminase | D-Fructose 6-phosphate + L-glutamine => D-Glucosamine 6-phosphate + L-glutamate | cytosol | 2.6.1.16 | 1053249.3.79.peg | -
CDPglucose 4,6-hydro-lyase | CDPglucose => CDP-4-dehydro-6-deoxy-D-glucose + H2O | cytosol | 4.2.1.45 | IKQ_RS25905 or (WP_000416940.1 or IKQ_RS19255) | -
UDPglucosamine 4-epimerase | UDP-glucosamine <=> UDP-galactosamine | cytosol | - | WP_016128235.1 or WP_016128291.1 or IKQ_RS07095 or WP_002201803.1 or IKQ_RS26890 or IKQ_RS30325 or IKQ_RS01040 or IKQ_RS29255 or IKQ_RS19775 or WP_000486588.1 | -

Genes: WP_001046076.1, IKQ_RS21735, IKQ_RS26865, WP_016130215.1, WP_016129207.1, IKQ_RS21570, IKQ_RS11025, IKQ_RS25905, WP_000416940.1, IKQ_RS19255, WP_016128235.1, WP_016128291.1, IKQ_RS07095, WP_002201803.1, IKQ_RS26890, IKQ_RS30325, IKQ_RS01040, IKQ_RS29255, IKQ_RS19775, WP_000486588.1, IKQ_RS21565, WP_001024198.1, 1053249.3.79.peg, IKQ_RS30190, WP_016130864.1, IKQ_RS28930, IKQ_RS29560, WP_000413256.1, WP_000411272.1, IKQ_RS29795, 1053249.3.6274_5_4.peg